Thiamine metabolism in Saccharomyces cerevisiae S288C
Subsystem of Results_151012_ethanol_0.25_iMM904_NADcorrected_1127_FTHFLm (tlawrence3/Tasmanian-Devil), a genome-scale metabolic model of Saccharomyces cerevisiae S288C. It holds 5 reactions.
The model file names no subsystems; reactions are grouped by the subsystem or pathway that their identifiers have in BiGG, VMH, KEGG or MetaCyc, so a group may be only a fragment of its pathway.

reaction | equation | compartment | EC | gene rule | PMID
R_AHMMPS: 4 amino 5 hydroxymethyl 2 methylpyrimidine synthetase | 5 amino 1 5 phospho D ribosyl imidazole + 2 H → 4 Amino 5 hydroxymethyl 2 methylpyrimidine + Glycolaldehyde + Phosphate | cytosol | - | - | -
R_THMP: Thiamin phosphatase | H2O + Thiamin_monophosphate → Phosphate + Thiamin | cytosol | 3.1.3.2 | - | -
R_TMN: Thiaminase | H2O + Thiamin → 4 Amino 5 hydroxymethyl 2 methylpyrimidine + 4 Methyl 5 2 hydroxyethyl thiazole + H | cytosol | 3.5.99.2 | - | -
R_THZPSN1_SC: Thiazole phosphate synthesis  xylulose 5 phosphate   yeast specific | O Acetyl L homoserine + L_Cysteine + Glycine + H + D Xylulose 5 phosphate → 4_Aminobutanoate + 4 Methyl 5 2 phosphoethyl thiazole + Acetate + CO2 + 3 H2O + Ammonium + Pyruvate | cytosol | - | - | -
R_THZPSN2_SC: Thiazole phosphate synthesis  ribose 5 phosphate   yeast specifc | O Acetyl L homoserine + L_Cysteine + Glycine + H + alpha D Ribose 5 phosphate → 4_Aminobutanoate + 4 Methyl 5 2 phosphoethyl thiazole + Acetate + CO2 + 3 H2O + Ammonium + Pyruvate | cytosol | - | - | -